One subsystem of Shewanella_SEED_model (YongNie-PKU/GSMM-models), a genome-scale metabolic model of an organism or community that the file does not name: 3 reactions and 8 genes.
The model file names no subsystems; reactions are grouped by the subsystem or pathway that their identifiers have in BiGG, VMH, KEGG or MetaCyc, so a group may be only a fragment of its pathway.

reaction | equation | compartment | EC | gene rule | PMID
R Butane 2 3 diol NAD plus oxidoreductase | NAD + BDOH <-> NADH + H+ + ACTN | cytosol_0 | 1.1.1.4 | ABI37390.1 | -
Acetoin racemase | ACTN <-> (S)-Acetoin | cytosol_0 | 5.1.2.4 | ABI40755.1 | -
Acetoacetate:CoA ligase (AMP-forming) | ATP + CoA + Acetoacetate -> PPi + AMP + H+ + Acetoacetyl-CoA | cytosol_0 | 6.2.1.16 | ABI39390.1 and (ABI39250.1 or ABI40681.1 or ABI37159.1 or ABI37963.1 or ABI39356.1) | -

Genes: ABI37390.1, ABI40755.1, ABI39390.1, ABI39250.1, ABI40681.1, ABI37159.1, ABI37963.1, ABI39356.1

Subsystem: Butanoate metabolism